One subsystem of Lactobacillus plantarum 16 (Tjmoutinho/Lactobacillus), a genome-scale metabolic model of Lactiplantibacillus plantarum 16: 10 reactions and 11 genes.
The model file names no subsystems; reactions are grouped by the subsystem or pathway that their identifiers have in BiGG, VMH, KEGG or MetaCyc, so a group may be only a fragment of its pathway.

1. sn-Glycero-3-phosphocholine glycerophosphohydrolase, EC 3.1.4.2, 3.1.4.46
   H2O + Glycerophosphocholine -> H+ + Glycerol-3-phosphate + Choline  (cytosol)
   Genes: 1327988_._3_._peg_._1059 or 1327988_._3_._peg_._1240 or 1327988_._3_._peg_._2109

2. sn-Glycerol-3-phosphate:oxygen 2-oxidoreductase, EC 1.1.3.21
   O2 + Glycerol-3-phosphate -> H2O2 + Glycerone-phosphate  (cytosol)
   Genes: 1327988_._3_._peg_._334

3. sn-Glycerol-3-phosphate:NADP+ 2-oxidoreductase, EC 1.1.1.94
   NADP + Glycerol-3-phosphate <-> NADPH + H+ + Glycerone-phosphate  (cytosol)
   Genes: 1327988_._3_._peg_._613 or 1327988_._3_._peg_._613

4. sn-Glycerol-3-phosphate:NAD+ 2-oxidoreductase, EC 1.1.1.8, 1.1.1.94
   NAD + Glycerol-3-phosphate <-> NADH + H+ + Glycerone-phosphate  (cytosol)
   Genes: 1327988_._3_._peg_._613 or 1327988_._3_._peg_._613

5. Acyl-CoA:glycerone-phosphate O-acyltransferase, EC 2.3.1.42
   Glycerone-phosphate + Acyl-CoA <-> CoA + Acylglycerone phosphate  (cytosol)
   Genes: 1327988_._3_._peg_._2073

6. sn-Glycero-3-phosphoethanolamine glycerophosphohydrolase, EC 3.1.4.2, 3.1.4.46
   H2O + Glycerophosphoethanolamine <-> H+ + Glycerol-3-phosphate + Aminoethanol  (cytosol)
   Genes: 1327988_._3_._peg_._1059 or 1327988_._3_._peg_._1240 or 1327988_._3_._peg_._2109

7. CTP:sn-glycerol-3-phosphate cytidylyltransferase, EC 2.7.7.39
   CTP + Glycerol-3-phosphate <-> PPi + CDPglycerol  (cytosol)
   Genes: 1327988_._3_._peg_._237 or 1327988_._3_._peg_._997

8. ethanolamine ammonia-lyase (acetaldehyde-forming), EC 4.3.1.7
   Aminoethanol <-> NH3 + Acetaldehyde  (cytosol)
   Genes: 1327988_._3_._peg_._2647

9. ATP:choline phosphotransferase, EC 2.7.1.32
   ATP + Choline <-> ADP + H+ + Phosphocholine  (cytosol)
   Genes: 1327988_._3_._peg_._1383

10. CTP:ethanolamine-phosphate cytidylyltransferase, EC 2.7.7.14
   CTP + Phosphoethanolamine <-> PPi + CDPethanolamine  (cytosol)
   Genes: 1327988_._3_._peg_._1201

Subsystem: Glycerophospholipid metabolism